Pantothenate and CoA biosynthesis in Morganella morganii subsp. morganii KT
Subsystem of Path2Models BMID000000142651, a genome-scale metabolic model of Morganella morganii subsp. morganii KT. It holds 20 reactions and 20 genes.
The model assigns no subsystems; reactions are grouped by the KEGG pathway of their KEGG reaction, so a group may be only a fragment of its pathway. Arrows are two-way because the pipeline did not curate directions.

1. 5,6-Dihydrouracil amidohydrolase, EC 3.5.2.2
   H2O + 5,6-dihydrouracil <=> H(+) + N-carbamoyl-beta-alaninate  (intracellular)
   Genes: MU9_1077

2. pyruvate:pyruvate acetaldehydetransferase (decarboxylating), EC 2.2.1.6, 4.1.3.18
   H(+) + 2 pyruvate <=> CO(2) + 2-acetyllactate  (intracellular)
   Genes: MU9_266 or MU9_267 or MU9_3069 or MU9_3070 or MU9_744 or MU9_745

3. 2,3-Dihydroxy-3-methylbutanoate:NADP+ oxidoreductase (isomerizing), EC 1.1.1.86
   H(+) + 2-acetyllactate + NADPH <=> NADP(+) + 2,3-dihydroxy-3-methylbutanoate  (intracellular)
   Genes: MU9_261

4. 2,3-Dihydroxy-3-methylbutanoate hydro-lyase, EC 4.2.1.9
   2,3-dihydroxy-3-methylbutanoate <=> H2O + 3-methyl-2-oxobutanoate  (intracellular)
   Genes: MU9_264

5. L-Valine:2-oxoglutarate aminotransferase, EC 2.6.1.42, 2.6.1.6
   3-methyl-2-oxobutanoate + L-glutamate <=> L-valine zwitterion + 2-oxoglutarate  (intracellular)
   Genes: MU9_265 or MU9_2560

6. (R)-Pantoate:NADP+ 2-oxidoreductase, EC 1.1.1.169
   H(+) + NADPH + 2-dehydropantoate <=> NADP(+) + (R)-pantoate  (intracellular)
   Genes: MU9_3255

7. (R)-Pantoate:beta-alanine ligase (AMP-forming), EC 6.3.2.1
   H(+) + diphosphate(3-) + AMP + (R)-pantothenate <=> beta-alanine zwitterion + ATP + (R)-pantoate  (intracellular)
   Genes: MU9_1126

8. L-aspartate 1-carboxy-lyase (beta-alanine-forming), EC 4.1.1.11, 4.1.1.15
   H(+) + L-aspartate(1-) <=> CO(2) + beta-alanine zwitterion  (intracellular)
   Genes: MU9_484

9. Pantothenate amidohydrolase, EC 3.5.1.22
   H2O + (R)-pantothenate <=> beta-alanine zwitterion + (R)-pantoate  (intracellular)
   Genes: MU9_1126

10. N-[(R)-4'-Phosphopantothenoyl]-L-cysteine carboxy-lyase, EC 4.1.1.36
   H(+) + N-[(R)-4-phosphonatopantothenoyl]-L-cysteinate <=> CO(2) + D-pantetheine 4'-phosphate  (intracellular)
   Genes: MU9_530

11. [Acyl-carrier-protein] 4'-pantetheine-phosphohydrolase, EC 3.1.4.14
   H2O + holo-[acyl-carrier protein] <=> apo-[acyl-carrier protein] + D-pantetheine 4'-phosphate  (intracellular)
   Genes: MU9_3272

12. CoA:apo-[acyl-carrier-protein] pantetheinephosphotransferase, EC 2.7.8.-, 2.7.8.7
   CoA + apo-[acyl-carrier protein] <=> adenosine 3',5'-bisphosphate + holo-[acyl-carrier protein]  (intracellular)
   Genes: MU9_1664

13. ATP:pantothenate 4'-phosphotransferase, EC 2.7.1.33, 2.7.1.34
   H(+) + D-pantetheine 4'-phosphate + ADP <=> pantetheine + ATP  (intracellular)
   Genes: MU9_315

14. ATP:pantetheine-4'-phosphate adenylyltransferase, EC 2.7.7.3
   H(+) + ATP + D-pantetheine 4'-phosphate <=> diphosphate(3-) + 3'-dephospho-CoA(2-)  (intracellular)
   Genes: MU9_537

15. ATP:dephospho-CoA 3'-phosphotransferase, EC 2.7.1.24
   H(+) + CoA + ADP <=> ATP + 3'-dephospho-CoA(2-)  (intracellular)
   Genes: MU9_3045

16. Dephospho-CoA nucleotidohydrolase, EC 3.6.1.9
   H2O + 3'-dephospho-CoA(2-) <=> 2 H(+) + AMP + D-pantetheine 4'-phosphate  (intracellular)
   Genes: MU9_537

17. (R)-4'-Phosphopantothenate:L-cysteine ligase, EC 6.3.2.5
   H(+) + diphosphate(3-) + AMP + N-[(R)-4-phosphonatopantothenoyl]-L-cysteinate <=> ATP + (R)-4'-phosphopantothenate + L-cysteine zwitterion  (intracellular)
   Genes: MU9_530

18. (R)-4'-Phosphopantothenate:L-cysteine ligase, EC 6.3.2.5
   (R)-4'-phosphopantothenate + L-cysteine zwitterion + CTP(3-) <=> H(+) + diphosphate(3-) + CMP + N-[(R)-4-phosphonatopantothenoyl]-L-cysteinate  (intracellular)
   Genes: MU9_530

19. ATP:pantothenate 4'-phosphotransferase, EC 2.7.1.33
   H(+) + N-[(R)-4-phosphonatopantothenoyl]-L-cysteinate + ADP <=> ATP + N-[(R)-pantothenoyl]-L-cysteinate  (intracellular)
   Genes: MU9_315

20. ATP:pantothenate 4'-phosphotransferase, EC 2.7.1.33
   H(+) + (R)-4'-phosphopantothenate + ADP <=> ATP + (R)-pantothenate  (intracellular)
   Genes: MU9_315